halo_metacycmodel_80 (Halo-GEM): TCA cycle III (animals)
Organism: an organism that the file does not name
10 reactions and 18 genes.

reaction | equation | compartment | EC | gene rule | PMID
FUMHYDR-RXN: fumarase;fumarate hydratase;fumarase C;fumarase A;fumarase B | (S)-malate <-> fumarate + H2O | system | 4.2.1.2 | g3660 or g3905 | -
SUCCINATE-DEHYDROGENASE-UBIQUINONE-RXN: succinate dehydrogenase (ubiquinone);succinate:quinone oxidoreductase;succinate-ubiquinone reductase | succinate + UQ -> fumarate + UQH2 | system | 1.3.5.1 | g3027 or g3028 or g3029 or g3030 | -
SUCCCOASYN-RXN: succinyl-CoA synthetase (ADP-forming);succinate-CoA ligase;Succinyl-CoA ligase;succinyl-CoA ligase | ATP + CoA + succinate <-> ADP + phosphate + succinyl-CoA | system | 6.2.1.5 | g3034 or g3035 | -
RXN0-1147: dihydrolipoyltranssuccinylase;dihydrolipoyllysine-residue succinyltransferase | Oxo-glutarate-dehydrogenase-DH-lipoyl + succinyl-CoA <-> CoA + Oxo-glutarate-dehydro-suc-DH-lipoyl | system | 2.3.1.61 | g3032 | -
MALATE-DEH-RXN: malate dehydrogenase;malate dehydrogenase (NAD-linked);malate dehydrogenase (NAD) | (S)-malate + NAD+ <-> NADH + oxaloacetate + H+ | system | 1.1.1.37 | g0610 | -
CITSYN-RXN: citrate synthase | acetyl-CoA + oxaloacetate + H2O -> citrate + CoA + H+ | system | 2.3.3.16, 2.3.3.1 | g3026 | -
ACONITATEDEHYDR-RXN: citrate hydro-lyase;citrate dehydratase;citrate hydro-lyase (cis-aconitate-forming);aconitase;aconitate hydratase;Cytoplasmic aconitate hydratase | citrate <-> cis-aconitate + H2O | system | - | g1296 or g1297 or g3230 or g3688 or g3689 | -
ACONITATEHYDR-RXN: D-threo-isocitrate hydro-lyase (cis-aconitate-forming);aconitate hydratase;aconitase | cis-aconitate + H2O <-> D-threo-isocitrate | system | - | g1297 or g3689 | -
ISOCITRATE-DEHYDROGENASE-NAD+-RXN: isocitrate dehydrogenase;NAD+-dependent isocitrate dehydrogenase | NAD+ + D-threo-isocitrate -> 2-oxoglutarate + CO2 + NADH | system | 1.1.1.286, 1.1.1.41 | g1020 | -
2OXOGLUTDECARB-RXN: 2-oxoglutarate decarboxylase;oxoglutarate dehydrogenase | 2-oxoglutarate + Oxo-glutarate-dehydrogenase-lipoyl + H+ -> CO2 + Oxo-glutarate-dehydro-suc-DH-lipoyl | system | 1.2.4.2 | g3031 | -

Genes: g1020, g3660, g3905, g3026, g1297, g3689, g1296, g3230, g3688, g3031, g3032, g3027, g3028, g3029, g3030, g3034, g3035, g0610